AGORA2 Cutibacterium acnes HL002PA2: Alanine and aspartate metabolism
Organism: Cutibacterium acnes HL002PA2
12 reactions and 14 genes.

- L-alanine + H2O + NAD+ => H+ + NADH + Ammonium + Pyruvate in the cytosol. L-alanine dehydrogenase (EC 1.4.1.1), encoded by 765116.3.2413.peg.
- L-alanine + H2O + NAD+ <=> H+ + NADH + Ammonium + Pyruvate in the cytosol. Alanine dehydrogenase (EC 1.4.1.1), no gene assigned. MetaNetX MNXR81648.
- L-alanine <=> D-alanine in the cytosol. Alanine Racemase (EC 5.1.1.1), encoded by 765116.3.508.peg. Rhea 20252; KEGG R00401; MetaNetX MNXR95693.
- 2 D-alanine + ATP => ADP + D-Alanyl-D-alanine + H+ + phosphate in the cytosol. D-alanine--D-alanine ligase (EC 6.3.2.4), no gene assigned. MetaNetX MNXR614.
- N-acetyl-L-aspartate(2-) + H2O => Acetate + L-aspartate in the cytosol. N-Acetyl-L-Aspartate Amidohydrolase (EC 3.5.1.15), encoded by WP_002515543.1 or HMPREF9614_RS02035. MetaNetX MNXR101806.
- L-aspartate + ATP + L-citrulline => AMP + N(omega)-(L-Arginino)succinate + H+ + Diphosphate in the cytosol. Argininosuccinate Synthase (EC 6.3.4.5), encoded by 765116.3.1230_23.peg. Rhea 10935; KEGG R01954; MetaNetX MNXR95949.
- N(omega)-(L-Arginino)succinate <=> L-arginine + Fumarate in the cytosol. Argininosuccinate Lyase (EC 4.3.2.1), encoded by 765116.3.1587_26.peg or 765116.3.319_25.peg. Rhea 24023; KEGG R01086; MetaNetX MNXR95948.
- L-aspartate + ATP + L-glutamine + H2O => AMP + L-asparagine + L-glutamate + H+ + Diphosphate in the cytosol. Asparagine Synthase (Glutamine-Hydrolysing) (EC 6.3.5.4), no gene assigned. Rhea 12231; KEGG R00578; MetaNetX MNXR96059.
- L-asparagine + H+ + Hydroxylamine <=> L-Aspartylhydroxamate + Ammonium in the cytosol. L-Asparagine:hydroxylamine gamma-aspartyltransferase, encoded by WP_002516561.1 or WP_032496889.1.
- L-asparagine + H2O => L-aspartate + Ammonium in the cytosol. L-Asparagine Amidohydrolase / Cyanoamino Acid Metabolism / Nitrogen Metabolism Ec:3.5.1.1 Ec:3.5.1.38, encoded by 765116.3.956_16.peg. MetaNetX MNXR81754.
- L-aspartate => Fumarate + Ammonium in the cytosol. L-aspartase (EC 4.3.1.1), encoded by WP_002515727.1 or HMPREF9614_RS07925. Rhea 16604; KEGG R00490; MetaNetX MNXR96099.
- 2-Oxoglutarate + L-aspartate <=> L-glutamate + Oxaloacetate in the cytosol. Aspartate Transaminase (EC 2.6.1.1), encoded by 765116.3.2089.peg or 765116.3.2090.peg. Rhea 21827; KEGG R00355; MetaNetX MNXR96079.

Genes: 765116.3.2413.peg, 765116.3.508.peg, 765116.3.1587_26.peg, 765116.3.319_25.peg, 765116.3.1230_23.peg, WP_002515727.1, HMPREF9614_RS07925, 765116.3.2089.peg, 765116.3.2090.peg, WP_002516561.1, WP_032496889.1, WP_002515543.1, HMPREF9614_RS02035, 765116.3.956_16.peg